Path2Models BMID000000142412: One carbon pool by folate
Organism: Singulisphaera acidiphila (strain ATCC BAA-1392 / DSM 18658 / VKM B-2454 / MOB10)
24 reactions and 14 genes.
The model assigns no subsystems; reactions are grouped by the KEGG pathway of their KEGG reaction, so a group may be only a fragment of its pathway. Arrows are two-way because the pipeline did not curate directions.

reaction | equation | compartment | EC | gene rule | PMID
5,10-Methylenetetrahydrofolate:dUMP C-methyltransferase | (6R)-5,10-methylenetetrahydrofolate + dUMP <-> dTMP + dihydrofolate(2-) | intracellular | 2.1.1.45 | Sinac_3575 | -
5,6,7,8-tetrahydrofolate:NAD+ oxidoreductase | H(+) + NADH(2-) + dihydrofolate(2-) <-> (6S)-5,6,7,8-tetrahydrofolate + NAD(+) | intracellular | 1.5.1.3 | Sinac_3576 | -
dihydrofolate:NAD+ oxidoreductase | H(+) + NADH(2-) + folate <-> dihydrofolate(2-) + NAD(+) | intracellular | 1.5.1.3 | Sinac_3576 | -
5,6,7,8-tetrahydrofolate:NADP+ oxidoreductase | H(+) + dihydrofolate(2-) + NADPH <-> NADP(+) + (6S)-5,6,7,8-tetrahydrofolate | intracellular | 1.5.1.3 | Sinac_3576 | -
dihydrofolate:NADP+ oxidoreductase | H(+) + NADPH + folate <-> dihydrofolate(2-) + NADP(+) | intracellular | 1.5.1.3 | Sinac_3576 | -
5-methyltetrahydrofolate:NADP+ oxidoreductase | H(+) + (6R)-5,10-methylenetetrahydrofolate + NADPH <-> 5-methyltetrahydrofolate(2-) + NADP(+) | intracellular | 1.5.1.20, 1.7.99.5 | Sinac_2999 | -
5-Methyltetrahydrofolate:L-homocysteine S-methyltransferase | L-methionine zwitterion + (6S)-5,6,7,8-tetrahydrofolate <-> homocysteine zwitterion + 5-methyltetrahydrofolate(2-) | intracellular | 2.1.1.13, 2.1.1.14 | Sinac_2642 or Sinac_0899 or Sinac_5686 | -
5-methyltetrahydrofolate:NAD+ oxidoreductase | H(+) + NADH(2-) + (6R)-5,10-methylenetetrahydrofolate <-> 5-methyltetrahydrofolate(2-) + NAD(+) | intracellular | 1.5.1.20 | Sinac_2999 | -
5-methyltetrahydrofolate:ferredoxin oxidoreductase | 2 H(+) + 2 reduced ferredoxin + (6R)-5,10-methylenetetrahydrofolate <-> 2 oxidized ferredoxin + 5-methyltetrahydrofolate(2-) | intracellular | 1.5.7.1 | Sinac_2999 | -
5,6,7,8-tetrahydrofolate:NAD+ oxidoreductase | 2 H(+) + 2 NADH(2-) + folate <-> (6S)-5,6,7,8-tetrahydrofolate + 2 NAD(+) | intracellular | 1.5.1.3 | Sinac_3576 | -
5,10-methylenetetrahydrofolate:NAD+ oxidoreductase | (6R)-5,10-methylenetetrahydrofolate + NAD(+) <-> NADH(2-) + (6R)-5,10-methenyltetrahydrofolate | intracellular | 1.5.1.15, 1.5.1.5 | Sinac_3010 | -
R04326 | H2O + N(1)-(5-phospho-D-ribosyl)glycinamide(1-) + (6R)-5,10-methenyltetrahydrofolate <-> 2 H(+) + N(2)-formyl-N(1)-(5-phospho-D-ribosyl)glycinamide(2-) + (6S)-5,6,7,8-tetrahydrofolate | intracellular | 2.1.2.2 | Sinac_1572 | -
10-Formyltetrahydrofolate:5'-phosphoribosylglycinamide formyltransferase | H(+) + N(2)-formyl-N(1)-(5-phospho-D-ribosyl)glycinamide(2-) + (6S)-5,6,7,8-tetrahydrofolate <-> 10-formyltetrahydrofolate(2-) + N(1)-(5-phospho-D-ribosyl)glycinamide(1-) | intracellular | 2.1.2.2 | Sinac_1572 or Sinac_5837 or Sinac_6724 | -
10-Formyltetrahydrofolate:5'-phosphoribosyl-5-amino-4-imidazolecarboxamide formyltransferase | 10-formyltetrahydrofolate(2-) + 5-amino-1-(5-phospho-D-ribosyl)imidazole-4-carboxamide(2-) <-> 5-formamido-1-(5-phospho-D-ribosyl)imidazole-4-carboxamide(2-) + (6S)-5,6,7,8-tetrahydrofolate | intracellular | 2.1.2.3 | Sinac_6724 or Sinac_1572 or Sinac_5837 | -
5,10-Methylenetetrahydrofolate:glycine hydroxymethyltransferase | (6R)-5,10-methylenetetrahydrofolate + H2O + glycine <-> L-serine + (6S)-5,6,7,8-tetrahydrofolate | intracellular | 2.1.2.1 | Sinac_1162 or Sinac_5323 | -
S-aminomethyldihydrolipoylprotein:(6S)-tetrahydrofolate aminomethyltransferase (ammonia-forming) | NH4(+) + dihydrolipoylprotein + (6R)-5,10-methylenetetrahydrofolate <-> (6S)-5,6,7,8-tetrahydrofolate + S(8)-aminomethyldihydrolipoylprotein | intracellular | 2.1.2.10 | Sinac_5323 or Sinac_1162 | -
10-Formyltetrahydrofolate:L-methionyl-tRNA N-formyltransferase | (6S)-5,6,7,8-tetrahydrofolate + N-formylmethionyl-tRNA(fMet) <-> 10-formyltetrahydrofolate(2-) + Met-tRNA(Met) | intracellular | 2.1.2.9 | Sinac_5952 | -
5,10-Methenyltetrahydrofolate 5-hydrolase (decyclizing) | H2O + (6R)-5,10-methenyltetrahydrofolate <-> H(+) + 10-formyltetrahydrofolate(2-) | intracellular | 3.5.4.9, 6.3.4.3 | Sinac_3010 | -
Formate:tetrahydrofolate ligase (ADP-forming) | ATP + formate + (6S)-5,6,7,8-tetrahydrofolate <-> 10-formyltetrahydrofolate(2-) + ADP + phosphate | intracellular | 3.5.4.9, 6.3.4.3 | Sinac_5837 or Sinac_1572 or Sinac_6724 | -
5,6,7,8-tetrahydrofolate:NADP+ oxidoreductase | 2 H(+) + 2 NADPH + folate <-> 2 NADP(+) + (6S)-5,6,7,8-tetrahydrofolate | intracellular | 1.5.1.3 | Sinac_3576 | -
5,10-methylenetetrahydrofolate:NADP+ oxidoreductase | (6R)-5,10-methylenetetrahydrofolate + NADP(+) <-> (6R)-5,10-methenyltetrahydrofolate + NADPH | intracellular | 1.5.1.5 | Sinac_3010 | -
5-Formyltetrahydrofolate cyclo-ligase (ADP-forming) | H(+) + ATP + 5-Formyltetrahydrofolate <-> H(+) + (6R)-5,10-methenyltetrahydrofolate + ADP + phosphate | intracellular | 6.3.3.2 | Sinac_6870 | -
S-Aminomethyldihydrolipoylprotein:(6S)-tetrahydrofolate aminomethyltransferase (ammonia-forming) | H2O + (6R)-5,10-methenyltetrahydrofolate <-> H(+) + 5-Formyltetrahydrofolate | intracellular | 2.1.2.10 | Sinac_5323 | -
5,10-Methylenetetrahydrofolate:D-alanine 2-hydroxymethyltransferase | D-alanine zwitterion + (6R)-5,10-methylenetetrahydrofolate + H2O <-> 2-methylserine zwitterion + (6S)-5,6,7,8-tetrahydrofolate | intracellular | 2.1.2.7 | Sinac_1162 or Sinac_5323 | -